lotaustralin degradation in an organism or community that the file does not name
Subsystem of C_beijerinckii_13821 (DriesClose/Validation-PaRMMoSaHN), a genome-scale metabolic model of an organism or community that the file does not name. It holds 15 reactions and 14 genes.

reaction | equation | compartment | EC | gene rule | PMID
cellobiose glucohydrolase | H2O + CELB -> 2 beta-D-Glucose | cytosol | 3.2.1.21 | EGBHEG_06150 or EGBHEG_06940 or EGBHEG_07695 or EGBHEG_07935 or EGBHEG_08315 or EGBHEG_08360 or EGBHEG_08370 or EGBHEG_11200 or EGBHEG_11425 or EGBHEG_12800 or EGBHEG_13035 or EGBHEG_15260 or EGBHEG_20945 or EGBHEG_26220 | -
cellobiose glucohydrolase | H2O + CELB -> 2 D-Glucose | cytosol | 3.2.1.21 | EGBHEG_06150 or EGBHEG_06940 or EGBHEG_07695 or EGBHEG_07935 or EGBHEG_08315 or EGBHEG_08360 or EGBHEG_08370 or EGBHEG_11200 or EGBHEG_11425 or EGBHEG_12800 or EGBHEG_13035 or EGBHEG_15260 or EGBHEG_20945 or EGBHEG_26220 | -
beta-glucosidase (methyl-alpha-D-glucoside) | H2O + alpha-Methyl-D-glucoside <-> D-Glucose + Methanol | cytosol | 3.2.1.21 | EGBHEG_06150 or EGBHEG_06940 or EGBHEG_07695 or EGBHEG_07935 or EGBHEG_08315 or EGBHEG_08360 or EGBHEG_08370 or EGBHEG_11200 or EGBHEG_11425 or EGBHEG_12800 or EGBHEG_13035 or EGBHEG_15260 or EGBHEG_20945 or EGBHEG_26220 | -
beta-glucosidase | H2O + beta-Methylglucoside <-> D-Glucose + Methanol | cytosol | 3.2.1.21 | EGBHEG_06150 or EGBHEG_06940 or EGBHEG_07695 or EGBHEG_07935 or EGBHEG_08315 or EGBHEG_08360 or EGBHEG_08370 or EGBHEG_11200 or EGBHEG_11425 or EGBHEG_12800 or EGBHEG_13035 or EGBHEG_15260 or EGBHEG_20945 or EGBHEG_26220 | -
beta-D-Glucosyl-2-coumarinate glucohydrolase | H2O + beta-D-Glucosyl-2-coumarinate -> D-Glucose + 2-Coumarinate | cytosol | 3.2.1.21 | EGBHEG_06150 or EGBHEG_06940 or EGBHEG_07695 or EGBHEG_07935 or EGBHEG_08315 or EGBHEG_08360 or EGBHEG_08370 or EGBHEG_11200 or EGBHEG_11425 or EGBHEG_12800 or EGBHEG_13035 or EGBHEG_15260 or EGBHEG_20945 or EGBHEG_26220 | -
D-Glucoside glucohydrolase | H2O + D-Glucoside -> D-Glucose + ROH | cytosol | 3.2.1.21 | EGBHEG_06150 or EGBHEG_06940 or EGBHEG_07695 or EGBHEG_07935 or EGBHEG_08315 or EGBHEG_08360 or EGBHEG_08370 or EGBHEG_11200 or EGBHEG_11425 or EGBHEG_12800 or EGBHEG_13035 or EGBHEG_15260 or EGBHEG_20945 or EGBHEG_26220 | -
Cyanoglycoside glucohydrolase | H2O + Cyanoglycoside -> D-Glucose + Cyanohydrin | cytosol | 3.2.1.21 | EGBHEG_06150 or EGBHEG_06940 or EGBHEG_07695 or EGBHEG_07935 or EGBHEG_08315 or EGBHEG_08360 or EGBHEG_08370 or EGBHEG_11200 or EGBHEG_11425 or EGBHEG_12800 or EGBHEG_13035 or EGBHEG_15260 or EGBHEG_20945 or EGBHEG_26220 | -
cellobiose glucohydrolase | H2O + beta-Cellobiose -> 2 beta-D-Glucose | cytosol | 3.2.1.21 | EGBHEG_06150 or EGBHEG_06940 or EGBHEG_07695 or EGBHEG_07935 or EGBHEG_08315 or EGBHEG_08360 or EGBHEG_08370 or EGBHEG_11200 or EGBHEG_11425 or EGBHEG_12800 or EGBHEG_13035 or EGBHEG_15260 or EGBHEG_20945 or EGBHEG_26220 | -
cellobiose glucohydrolase | H2O + alpha-Cellobiose -> 2 ALPHA-D-GLUCOSE | cytosol | 3.2.1.21 | EGBHEG_06150 or EGBHEG_06940 or EGBHEG_07695 or EGBHEG_07935 or EGBHEG_08315 or EGBHEG_08360 or EGBHEG_08370 or EGBHEG_11200 or EGBHEG_11425 or EGBHEG_12800 or EGBHEG_13035 or EGBHEG_15260 or EGBHEG_20945 or EGBHEG_26220 | -
Cyanoglycoside glucohydrolase | H2O + Cyanoglycoside -> beta-D-Glucose + Cyanohydrin | cytosol | 3.2.1.21 | EGBHEG_06150 or EGBHEG_06940 or EGBHEG_07695 or EGBHEG_07935 or EGBHEG_08315 or EGBHEG_08360 or EGBHEG_08370 or EGBHEG_11200 or EGBHEG_11425 or EGBHEG_12800 or EGBHEG_13035 or EGBHEG_15260 or EGBHEG_20945 or EGBHEG_26220 | -
Cyanoglycoside glucohydrolase | H2O + Cyanoglycoside -> Cyanohydrin + ALPHA-D-GLUCOSE | cytosol | 3.2.1.21 | EGBHEG_06150 or EGBHEG_06940 or EGBHEG_07695 or EGBHEG_07935 or EGBHEG_08315 or EGBHEG_08360 or EGBHEG_08370 or EGBHEG_11200 or EGBHEG_11425 or EGBHEG_12800 or EGBHEG_13035 or EGBHEG_15260 or EGBHEG_20945 or EGBHEG_26220 | -
beta-D-Glucosyl-2-coumarinate glucohydrolase | H2O + beta-D-Glucosyl-2-coumarinate -> beta-D-Glucose + 2-Coumarinate | cytosol | 3.2.1.21 | EGBHEG_06150 or EGBHEG_06940 or EGBHEG_07695 or EGBHEG_07935 or EGBHEG_08315 or EGBHEG_08360 or EGBHEG_08370 or EGBHEG_11200 or EGBHEG_11425 or EGBHEG_12800 or EGBHEG_13035 or EGBHEG_15260 or EGBHEG_20945 or EGBHEG_26220 | -
beta-D-Glucosyl-2-coumarinate glucohydrolase | H2O + beta-D-Glucosyl-2-coumarinate -> 2-Coumarinate + ALPHA-D-GLUCOSE | cytosol | 3.2.1.21 | EGBHEG_06150 or EGBHEG_06940 or EGBHEG_07695 or EGBHEG_07935 or EGBHEG_08315 or EGBHEG_08360 or EGBHEG_08370 or EGBHEG_11200 or EGBHEG_11425 or EGBHEG_12800 or EGBHEG_13035 or EGBHEG_15260 or EGBHEG_20945 or EGBHEG_26220 | -
1,4-beta-D-Glucan glucohydrolase | H2O + Cellulose -> beta-D-Glucose | cytosol | 3.2.1.21 | EGBHEG_06150 or EGBHEG_06940 or EGBHEG_07695 or EGBHEG_07935 or EGBHEG_08315 or EGBHEG_08360 or EGBHEG_08370 or EGBHEG_11200 or EGBHEG_11425 or EGBHEG_12800 or EGBHEG_13035 or EGBHEG_15260 or EGBHEG_20945 or EGBHEG_26220 | -
Extracellular cellulose degradation | 499 H2O + Cellulose-e0 -> 500 D-Glucose | extracellular space | 3.2.1.21 | EGBHEG_06150 or EGBHEG_06940 or EGBHEG_07695 or EGBHEG_07935 or EGBHEG_08315 or EGBHEG_08360 or EGBHEG_08370 or EGBHEG_11200 or EGBHEG_11425 or EGBHEG_12800 or EGBHEG_13035 or EGBHEG_15260 or EGBHEG_20945 or EGBHEG_26220 | -

Genes: EGBHEG_06150, EGBHEG_06940, EGBHEG_07695, EGBHEG_07935, EGBHEG_08315, EGBHEG_08360, EGBHEG_08370, EGBHEG_11200, EGBHEG_11425, EGBHEG_12800, EGBHEG_13035, EGBHEG_15260, EGBHEG_20945, EGBHEG_26220